One subsystem of AGORA2 Enterococcus faecalis C19315WT, a genome-scale metabolic model of Enterococcus faecalis C19315WT, version 2.01: 70 reactions and 35 genes.

- 2,3-cyclic UMP(1-) + H2O → 3-UMP(2-) + H+ in the cytosol. 2,3-Cyclic UMP 3-nucleotidohydrolase (EC 3.1.4.16), encoded by Q9C_RS04570 or Q9C_RS17330.
- 2,3-Cyclic CMP + H2O → 3-cmp + H+ in the cytosol. 2,3-Cyclic CMP 3-nucleotidohydrolase (EC 3.1.4.16), encoded by Q9C_RS04570 or Q9C_RS17330.
- 2,3-Cyclic AMP + H2O → 3-AMP(2-) + H+ in the cytosol. 2,3-Cyclic AMP 3-nucleotidohydrolase (EC 3.1.4.16), encoded by Q9C_RS17330 or Q9C_RS04570.
- 2,3-Cyclic GMP + H2O → 3-GMP + H+ in the cytosol. 2,3-Cyclic GMP 3-nucleotidohydrolase (EC 3.1.4.16), encoded by Q9C_RS04570 or Q9C_RS17330.
- AMP + ATP ⇌ 2 ADP in the cytosol. Adenylate Kinase (EC 2.7.4.3), encoded by 1151191.3.210_17.peg.
- AMP + triphosphate(5-) ⇌ ADP + Diphosphate in the cytosol. adenylate kinase (Inorganic triphosphate) (EC 2.7.4.3), encoded by Q9C_RS05115.
- AMP + GTP ⇌ ADP + GDP in the cytosol. Adentylate Kinase (GTP) (EC 2.7.4.10, 2.7.4.4), encoded by 1151191.3.210_17.peg.
- ATP → 3,5-cyclic AMP(1-) + Diphosphate in the cytosol. Adenylate Cyclase (EC 4.6.1.1), encoded by Q9C_RS16485 or Q9C_RS16485.
- ADPribose + H2O → AMP + 2 H+ + alpha-D-Ribose 5-phosphate in the cytosol. ADPribose Diphosphatase (EC 3.6.1.13), encoded by Q9C_RS16610.
- H2O + adenosine 3,5-bismonophosphate(4-) → AMP + phosphate in the cytosol. 3, 5-Bisphosphate Nucleotidase (EC 3.1.3.7, 3.1.3.97), no gene assigned.
- ATP + Cytidine → ADP + CMP + H+ in the cytosol. ATPcytidine 5-Phosphotransferase (EC 2.7.1.213, 2.7.1.48), encoded by Q9C_RS07835.
- Cytidine + GTP → CMP + GDP + H+ in the cytosol. cytidine kinase (GTP) (EC 2.7.1.213, 2.7.1.48), encoded by Q9C_RS07835.
- ATP + CMP ⇌ ADP + CDP in the cytosol. Cytidylate Kinase (CMP) (EC 2.7.4.14, 2.7.4.25), encoded by Q9C_RS11265.
- AMP + CTP ⇌ ADP + CDP in the cytosol. adenylate kinase (CTP), encoded by 1151191.3.210_17.peg.
- ATP + CDP ⇌ ADP + CTP in the cytosol. Nucleoside-Diphosphate Kinase (ATP:CDP) (EC 2.7.4.6), encoded by Q9C_RS08840.
- CTP + Reduced thioredoxin → dCTP + H2O + Oxidized thioredoxin in the cytosol. ribonucleoside-triphosphate reductase (CTP) (EC 1.17.4.2), encoded by Q9C_RS16870.
- AMP + dCTP ⇌ ADP + dCDP in the cytosol. adenylate kinase (dCTP), encoded by 1151191.3.210_17.peg.
- ATP + dCMP ⇌ ADP + dCDP in the cytosol. Cytidylate Kinase (dCMP) (EC 2.7.4.13, 2.7.4.14, 2.7.4.25), encoded by Q9C_RS11265.
- ATP + dCDP ⇌ ADP + dCTP in the cytosol. Nucleoside-Diphosphate Kinase (ATP:dCDP) (EC 2.7.4.6), encoded by Q9C_RS08840.
- CDP + Reduced thioredoxin → dCDP + H2O + Oxidized thioredoxin in the cytosol. Ribonucleoside-Diphosphate Reductase (CDP) (EC 1.17.4.1), encoded by Q9C_RS06135 and (Q9C_RS06145 or Q9C_RS10975) and Q9C_RS06140.
- ATP + Deoxyuridine → ADP + dUMP + H+ in the cytosol. Deoxyuridine Kinase (ATP:Deoxyuridine) (EC 2.7.1.145, 2.7.1.21), encoded by Q9C_RS15950.
- dUMP + 5,10-Methylenetetrahydrofolate → 7,8-Dihydrofolate + dTMP in the cytosol. Thymidylate Synthase (EC 2.1.1.45), encoded by 1151191.3.1466_20.peg.
- ATP + dTMP → ADP + dTDP in the cytosol. DTMP Kinase (EC 2.7.4.12, 2.7.4.13, 2.7.4.9), encoded by Q9C_RS16920.
- AMP + dTTP ⇌ ADP + dTDP in the cytosol. adenylate kinase (dTTP), encoded by 1151191.3.210_17.peg.
- ATP + dTDP ⇌ ADP + dTTP in the cytosol. Nucleoside-Diphosphate Kinase (ATP:dTDP) (EC 2.7.4.6), encoded by Q9C_RS08840.
- Deoxyuridine + phosphate ⇌ 2-Deoxy-D-ribose 1-phosphate + uracil in the cytosol. Deoxyuridine Phosphorylase (EC 2.4.2.1, 2.4.2.2, 2.4.2.3, 2.4.2.4), encoded by (Q9C_RS04925 or Q9C_RS04930) or Q9C_RS04870.
- H2O + Inosine → Hypoxanthine + D-ribose in the cytosol. Inosine hydrolase (EC 3.2.2.8), encoded by Q9C_RS13720.
- H2O + Hypoxanthine + NAD+ → H+ + NADH + Xanthine in the cytosol. hypoxanthine dehydrogenase (EC 1.17.1.4), encoded by Q9C_RS16020 or Q9C_RS16020.
- phosphate + xanthosine ⇌ alpha-D-Ribose 1-phosphate + Xanthine in the cytosol. Purine-Nucleoside Phosphorylase (Xanthosine) (EC 2.4.2.-, 2.4.2.1), encoded by Q9C_RS04925 or Q9C_RS04930.
- Adenosine + phosphate ⇌ Adenine + alpha-D-Ribose 1-phosphate in the cytosol. Purine-Nucleoside Phosphorylase (Adenosine) (EC 2.4.2.1), encoded by Q9C_RS04930 or Q9C_RS04925.
- Adenine + H2O + H+ → Hypoxanthine + Ammonium in the cytosol. adenine deaminase (EC 3.5.4.2), encoded by Q9C_RS10045.
- ATP + GDP ⇌ ADP + GTP in the cytosol. Nucleoside-Diphosphate Kinase (ATP:GDP) (EC 2.7.4.6), encoded by Q9C_RS08840.
- ATP + UDP ⇌ ADP + UTP in the cytosol. Nucleoside-Diphosphate Kinase (ATP:UDP) (EC 2.7.4.6), encoded by 1151191.3.972_16.peg.
- ATP + Ammonium + UTP → ADP + CTP + 2 H+ + phosphate in the cytosol. CTP Synthase (NH3) (EC 6.3.4.2), encoded by Q9C_RS09680.
- Cytidine + UTP → CMP + H+ + UDP in the cytosol. UTPcytidine 5-phosphotransferase (EC 2.7.1.48), encoded by Q9C_RS07835.
- Reduced thioredoxin + UTP → dUTP + H2O + Oxidized thioredoxin in the cytosol. ribonucleoside-triphosphate reductase (UTP) (EC 1.17.4.2), encoded by Q9C_RS16870.
- AMP + dUTP ⇌ ADP + dUDP in the cytosol. adenylate kinase (dUTP), encoded by 1151191.3.210_17.peg.
- ATP + dUDP ⇌ ADP + dUTP in the cytosol. Nucleoside-Diphosphate Kinase (ATP:dUDP) (EC 2.7.4.6), encoded by Q9C_RS08840.
- AMP + UTP ⇌ ADP + UDP in the cytosol. Uridine triphosphate:AMP phosphotransferase (EC 2.7.4.10), encoded by 1151191.3.210_17.peg.
- AMP + H2O → Adenosine + phosphate in the cytosol. 5-Nucleotidase (AMP) (EC 3.1.3.5), encoded by Q9C_RS04570.
- ADP + Reduced thioredoxin → dADP + H2O + Oxidized thioredoxin in the cytosol. Ribonucleoside-Diphosphate Reductase (ADP) (EC 1.17.4.1), encoded by Q9C_RS06140 and (Q9C_RS10975 or Q9C_RS06145) and Q9C_RS06135.
- AMP + dATP ⇌ ADP + dADP in the cytosol. adenylate kinase (dATP), encoded by 1151191.3.210_17.peg.
- dATP + GMP ⇌ dADP + GDP in the cytosol. guanylate kinase (GMPdATP) (EC 2.7.4.8), encoded by Q9C_RS16140 or Q9C_RS18225.
- ATP + dADP ⇌ ADP + dATP in the cytosol. Nucleoside-Diphosphate Kinase (ATP:dADP) (EC 2.7.4.6), encoded by Q9C_RS08840.
- ATP + dAMP(2-) ⇌ ADP + dADP in the cytosol. ATP:AMP Phosphotransferase Ec:2.7.4.11, encoded by Q9C_RS05115.
- GDP + Reduced thioredoxin → dGDP + H2O + Oxidized thioredoxin in the cytosol. Ribonucleoside-Diphosphate Reductase (GDP) (EC 1.17.4.1), encoded by Q9C_RS06135 and (Q9C_RS10975 or Q9C_RS06145) and Q9C_RS06140.
- AMP + dGTP ⇌ ADP + dGDP in the cytosol. adenylate kinase (dGTP), encoded by 1151191.3.210_17.peg.
- ATP + dGMP ⇌ ADP + dGDP in the cytosol. Deoxyguanylate Kinase (dGMP:ATP) (EC 2.7.4.12, 2.7.4.13, 2.7.4.8), encoded by Q9C_RS18225 or Q9C_RS16140.
- ATP + dGDP ⇌ ADP + dGTP in the cytosol. Nucleoside-Diphosphate Kinase (ATP:dGDP) (EC 2.7.4.6), encoded by Q9C_RS08840.
- Reduced thioredoxin + UDP → dUDP + H2O + Oxidized thioredoxin in the cytosol. Ribonucleoside-Diphosphate Reductase (UDP) (EC 1.17.4.1), encoded by Q9C_RS06135 and (Q9C_RS06145 or Q9C_RS10975) and Q9C_RS06140.
- ATP + Reduced thioredoxin → dATP + H2O + Oxidized thioredoxin in the cytosol. ribonucleoside-triphosphate reductase (ATP) (EC 1.17.4.2), encoded by Q9C_RS16870.
- GTP + Reduced thioredoxin → dGTP + H2O + Oxidized thioredoxin in the cytosol. ribonucleoside-triphosphate reductase (GTP) (EC 1.17.4.2), encoded by Q9C_RS16870.
- ATP + Thymidine → ADP + dTMP + H+ in the cytosol. Thymidine Kinase (ATP:Thymidine) (EC 2.7.1.145, 2.7.1.21), encoded by Q9C_RS15950.
- ATP + UMP → ADP + UDP in the cytosol. uridylate kinase (UMP) (EC 2.7.4.22), encoded by 1151191.3.2228_15.peg.
- L-aspartate + GTP + IMP → N6-(1,2-Dicarboxyethyl)-AMP + GDP + 2 H+ + phosphate in the cytosol. Adenylosuccinate Synthase (EC 6.3.4.4), encoded by 1151191.3.57.peg.
- Cytidine + ITP(3-) → CMP + H+ + IDP(3-) in the cytosol. ITPcytidine 5-phosphotransferase (EC 2.7.4.14), encoded by Q9C_RS11265.
- ATP + IDP(3-) ⇌ ADP + ITP(3-) in the cytosol. Nucleoside-Diphosphate Kinase (ATP:IDP) (EC 2.7.4.6), encoded by Q9C_RS08840.
- 2-deoxyadenosine + H2O + H+ → Deoxyinosine + Ammonium in the cytosol. Deoxyadenosine Deaminase (EC 3.5.4.4), encoded by Q9C_RS04860.
- ATP + 2-deoxyadenosine → ADP + dAMP(2-) + H+ in the cytosol. Deoxyadenosine Kinase (EC 2.7.1.145, 2.7.1.74, 2.7.1.76), encoded by Q9C_RS07440 and Q9C_RS07440.
- dAMP(2-) + H2O → 2-deoxyadenosine + phosphate in the cytosol. 5-Nucleotidase (dAMP) (EC 3.1.3.5, 3.1.3.89), encoded by Q9C_RS04570.
- ATP + GMP ⇌ ADP + GDP in the cytosol. Guanylate Kinase (GMP:ATP) (EC 2.7.4.8), encoded by Q9C_RS16140 or Q9C_RS18225.
- GMP + 2 H+ + NADPH → IMP + NADP+ + Ammonium in the cytosol. GMP Reductase (EC 1.7.1.7), encoded by 1151191.3.2258.peg.
- H2O + IMP + NAD+ → H+ + NADH + Xanthosine 5-phosphate in the cytosol. IMP Dehydrogenase (EC 1.1.1.205), encoded by 1151191.3.156_19.peg or 1151191.3.1974_19.peg.
- ATP + L-glutamine + H2O + Xanthosine 5-phosphate → AMP + L-glutamate + GMP + 2 H+ + Diphosphate in the cytosol. GMP Synthase (EC 6.3.5.2), encoded by 1151191.3.4_17.peg.
- GMP + H2O → Guanosine + phosphate in the cytosol. 5-Nucleotidase (GMP) (EC 3.1.3.5), encoded by Q9C_RS04570.
- Guanosine + H2O → Guanine + D-ribose in the cytosol. Guanosine ribohydrolase (EC 3.2.2.1), encoded by Q9C_RS13720.
- H2O + Xanthosine 5-phosphate → phosphate + xanthosine in the cytosol. 5-Nucleotidase (XMP) (EC 3.1.3.5), encoded by Q9C_RS04570.
- H2O + xanthosine → D-ribose + Xanthine in the cytosol. Xanthosine hydrolase (EC 3.2.2.8), encoded by Q9C_RS13720.
- dGMP + H2O → Deoxyguanosine + phosphate in the cytosol. 5-Nucleotidase (dGMP) (EC 3.1.3.5, 3.1.3.89), encoded by Q9C_RS04570.
- ATP + Deoxyguanosine → ADP + dGMP + H+ in the cytosol. ATP:Deoxyguanosine 5-Phosphotransferase (EC 2.7.1.113), encoded by Q9C_RS07440 and Q9C_RS07440.

Genes: Q9C_RS04570, Q9C_RS17330, Q9C_RS10045, 1151191.3.210_17.peg, Q9C_RS05115, Q9C_RS16485, Q9C_RS16610, 1151191.3.57.peg, Q9C_RS09680, Q9C_RS07835, Q9C_RS11265, Q9C_RS04860, Q9C_RS07440, Q9C_RS18225, Q9C_RS16140, Q9C_RS16920, Q9C_RS15950, Q9C_RS04925, Q9C_RS04930, Q9C_RS04870, 1151191.3.2258.peg, 1151191.3.4_17.peg, Q9C_RS13720, Q9C_RS16020, 1151191.3.156_19.peg, 1151191.3.1974_19.peg, Q9C_RS08840, 1151191.3.972_16.peg, Q9C_RS06140, Q9C_RS10975, Q9C_RS06145, Q9C_RS06135, Q9C_RS16870, 1151191.3.1466_20.peg, 1151191.3.2228_15.peg

Subsystem: Nucleotide interconversion